Cysteine and methionine metabolism in Faecalitalea cylindroides (metagenomic species pangenome msp_0698)
Subsystem of Gut microbiome atlas model msp_0698, a genome-scale metabolic model of Faecalitalea cylindroides (metagenomic species pangenome msp_0698). It holds 20 reactions.
The model file names no subsystems; reactions are grouped by the subsystem or pathway that their identifiers have in BiGG, VMH, KEGG or MetaCyc, so a group may be only a fragment of its pathway.

reaction | equation | compartment | EC | gene rule | PMID
rxn00143: S-Adenosyl-L-homocysteine homocysteinylribohydrolase | H2O + S-Adenosyl-homocysteine ⇌ Adenine + S-Ribosylhomocysteine | cytosol | 3.2.2.9 | - | -
rxn01021: Methylthioadenosine methylthioribohydrolase | H2O + 5-Methylthioadenosine ⇌ Adenine + 5-Methylthio-D-ribose | cytosol | 3.2.2.16, 3.2.2.9 | - | -
rxn00423: serine O-acetyltransferase | Acetyl-CoA + L-Serine → CoA + O-Acetyl-L-serine | cytosol | 2.3.1.30 | - | -
rxn00649: O3-Acetyl-L-serine acetate-lyase (adding hydrogen sulfide) | H2S + O-Acetyl-L-serine → Acetate + H+ + L-Cysteine | cytosol | 2.5.1.47, 2.5.1.65, 4.2.99.8 | - | -
rxn00566: L-Cysteine L-homocysteine-lyase (deaminating) | H2O + L-Cysteine → NH3 + Pyruvate + H2S | cytosol | 4.1.99.1, 4.4.1.1, 4.4.1.8 | - | -
rxn01735: L-Cystine Lysteine-lyase (deaminating) | H2O + L-Cystine ⇌ NH3 + Pyruvate + Thiocysteine | cytosol | 4.4.1.1, 4.4.1.8 | - | -
rxn07449: 3-sulfolactate bisulfite-lyase | 3-Sulfolactate ⇌ Pyruvate + Sulfite | cytosol | 4.4.1.24 | - | -
rxn00952: O-Acetyl-L-homoserine acetate-lyase (adding methanethiol) | H2S + O-Acetyl-L-homoserine → Acetate + H+ + Homocysteine | cytosol | 2.5.1.49, 4.2.99.8, 4.2.99.10 | - | -
rxn00693: 5-Methyltetrahydrofolate:L-homocysteine S-methyltransferase | 5-Methyltetrahydrofolate + Homocysteine → L-Methionine + Tetrahydrofolate | cytosol | 2.1.1.13, 2.1.1.14 | - | -
rxn00126: ATP:L-methione S-adenosyltransferase | H2O + ATP + L-Methionine ⇌ Phosphate + PPi + S-Adenosyl-L-methionine | cytosol | 2.5.1.6 | - | -
rxn05108: 2-keto-4-methylthiobutyrate transamination | L-Glutamate + 4-methylthio 2-oxobutyrate ⇌ 2-Oxoglutarate + L-Methionine | cytosol | 2.6.1.5, 2.6.1.57 | - | -
rxn00647: L-Cysteine:2-oxoglutarate aminotransferase | 2-Oxoglutarate + L-Cysteine ⇌ L-Glutamate + Mercaptopyruvate | cytosol | 2.6.1.3, 2.6.1.1 | - | -
rxn01757: L-Cysteate:2-oxoglutarate aminotransferase | 2-Oxoglutarate + L-Cysteate ⇌ L-Glutamate + 3-Sulfopyruvate | cytosol | 2.6.1.1 | - | -
rxn01906: 3-Sulfino-L-alanine:2-oxoglutarate aminotransferase | L-Glutamate + 3-Sulfinopyruvate → 2-Oxoglutarate + 3-Sulfinoalanine | cytosol | 2.6.1.1 | - | -
rxn03963: (R)-2-Hydroxyacid:NAD+ oxidoreductase | NADH + H+ + 3-Sulfopyruvate → NAD + (S)-3-Sulfolactate | cytosol | 1.1.1.272 | - | -
rxn02228: 3-Mercaptolactate:NAD+ oxidoreductase | NADH + H+ + Mercaptopyruvate → NAD + 3-Mercaptolactate | cytosol | 1.1.1.27 | - | -
rxn00645: L-Cysteine:oxygen oxidoreductase | O2 + L-Cysteine → H+ + 3-Sulfinoalanine | cytosol | 1.13.11.20 | - | -
rxn00426: L-Serine hydro-lyase (deaminating) | L-Serine ⇌ H2O + Dehydroalanine | cytosol | 4.3.1.17 | - | -
rxn06077: L-methionine:oxidized-thioredoxin S-oxidoreductase | L-Methionine S-oxide + trdrd → H2O + L-Methionine + trdox | cytosol | 1.8.4.13, 1.8.4.14 | - | -
rxn06078: O-Acetyl-L-homoserine acetate-lyase (adding methanethiol) | H2S2O3 + O-Acetyl-L-homoserine + trdrd → Acetate + Sulfite + Homocysteine + trdox | cytosol | 2.5.1.49 | - | -